One subsystem of Lachnoclostridium_13 (cgj-tang/MAMBO_MCMC_run), a genome-scale metabolic model of an organism or community that the file does not name: 7 reactions and 8 genes.
The model file names no subsystems; reactions are grouped by the subsystem or pathway that their identifiers have in BiGG, VMH, KEGG or MetaCyc, so a group may be only a fragment of its pathway.

1. Glycerate NAD oxidoreductase, EC 1.1.1.60
   NAD + Glycerate <-> NADH + H+ + Tartronate semialdehyde  (cytosol_0)
   Genes: kb|g.2632.peg.3509

2. Glycerate NADP oxidoreductase, EC 1.1.1.60
   NADP + Glycerate <-> NADPH + H+ + Tartronate semialdehyde  (cytosol_0)
   Genes: kb|g.2632.peg.3509

3. 4-Hydroxy-2-oxoglutarate glyoxylate-lyase, EC 4.1.3.16, 4.1.3.42
   4-Hydroxy-2-oxoglutarate <-> Pyruvate + Glyoxalate  (cytosol_0)
   Genes: (kb|g.2632.peg.158) and (kb|g.2632.peg.158)

4. Glycolate:NAD+ oxidoreductase, EC 1.1.1.26, 1.1.1.29, 1.1.99.14
   NAD + Glycolate <-> NADH + Glyoxalate + H+  (cytosol_0)
   Genes: (kb|g.2632.peg.2727) and (kb|g.2632.peg.2727)

5. Glycolate:NADP+ oxidoreductase, EC 1.1.1.26, 1.1.1.79
   NADP + Glycolate <-> NADPH + Glyoxalate + H+  (cytosol_0)
   Genes: (kb|g.2632.peg.2727) and (kb|g.2632.peg.2727)

6. R Tartrate hydro lyase, EC 4.2.1.32
   Tartrate -> H2O + Oxaloacetate  (cytosol_0)
   Genes: (kb|g.2632.peg.352) or (kb|g.2632.peg.976)

7. 2-Phosphoglycolate phosphohydrolase, EC 3.1.3.18
   H2O + 2-Phosphoglycolate -> Phosphate + H+ + Glycolate  (cytosol_0)
   Genes: (kb|g.2632.peg.1322) or (kb|g.2632.peg.3415) or (kb|g.2632.peg.1349)

Genes: kb|g.2632.peg.2727, kb|g.2632.peg.3509, kb|g.2632.peg.158, kb|g.2632.peg.352, kb|g.2632.peg.976, kb|g.2632.peg.1322, kb|g.2632.peg.3415, kb|g.2632.peg.1349

Subsystem: Glyoxylate and dicarboxylate metabolism